Glyoxylate and dicarboxylate metabolism in Klebsiella pneumoniae
Subsystem of 573.0 (lanl/friendlyNets), a genome-scale metabolic model of Klebsiella pneumoniae. It holds 10 reactions and 16 genes.
The model file names no subsystems; reactions are grouped by the subsystem or pathway that their identifiers have in BiGG, VMH, KEGG or MetaCyc, so a group may be only a fragment of its pathway.

- NAD + Glycerate ⇌ Tartronate semialdehyde + NADH + H+ in the cytosol. (R)-Glycerate:NAD+ oxidoreductase (EC 1.1.1.60), encoded by WP_002917952.1.
- NADP + Glycerate ⇌ NADPH + H+ + Tartronate semialdehyde in the cytosol. (R)-Glycerate:NADP+ oxidoreductase (EC 1.1.1.60), encoded by WP_002917952.1.
- Isocitrate ⇌ Succinate + Glyoxalate in the cytosol. isocitrate glyoxylate-lyase (succinate-forming) (EC 4.1.3.1), encoded by WP_002884570.1.
- NAD + Glycolate ⇌ NADH + Glyoxalate + H+ in the cytosol. Glycolate:NAD+ oxidoreductase (EC 1.1.1.26, 1.1.1.29, 1.1.99.14), encoded by WP_002898938.1.
- 4-Hydroxy-2-oxoglutarate ⇌ Pyruvate + Glyoxalate in the cytosol. 4-hydroxy-2-oxoglutarate glyoxylate-lyase (pyruvate-forming) (EC 4.1.3.16, 4.1.3.42), encoded by WP_002911423.1 and WP_002911423.1.
- H2O + NAD + Glycolaldehyde → Glycolate + NADH + 2 H+ in the cytosol. glycolaldehyde:NAD+ oxidoreductase (EC 1.2.1.21), encoded by WP_004151568.1.
- 2 H2O + O2 → 2 H2O2 in the cytosol. hydrogen-peroxide:hydrogen-peroxide oxidoreductase (EC 1.11.1.21, 1.11.1.6), encoded by WP_004176050.1 or WP_002901554.1.
- H2O + 10-Formyltetrahydrofolate → Formate + H+ + Tetrahydrofolate in the cytosol. 10-Formyltetrahydrofolate amidohydrolase (EC 3.5.1.10), encoded by WP_004151854.1.
- NAD + Formate → NADH + CO2 in the cytosol. Formate:NAD+ oxidoreductase (EC 1.17.1.9, 1.2.1.2), encoded by WP_004175992.1 or WP_085956052.1 or WP_002882822.1 or WP_002882818.1 or WP_085955160.1 or WP_004200021.1 or WP_004143747.1.
- 2-Phosphoglycolate + H2O → Phosphate + Glycolate in the cytosol. 2-Phosphoglycolate phosphohydrolase (EC 3.1.3.18), encoded by WP_002920257.1.

Genes: WP_002917952.1, WP_002884570.1, WP_004151568.1, WP_002898938.1, WP_004176050.1, WP_002901554.1, WP_002911423.1, WP_004151854.1, WP_004175992.1, WP_085956052.1, WP_002882822.1, WP_002882818.1, WP_085955160.1, WP_004200021.1, WP_004143747.1, WP_002920257.1